A KEGG organism pathway
Organism: Brucella sp. 09RB8471 (Prokaryotes > Bacteria > Alphaproteobacteria > Brucella)
Projected from a reference pathway through KEGG orthologs, so not all of it need apply to this organism.

## Reactions
- Chorismate <=> Isochorismate (R01717, EC 5.4.4.2). Catalysed by isochorismate synthase: BKD03_00855.
- Isochorismate => (2S,3S)-2,3-Dihydro-2,3-dihydroxybenzoate. Isochorismate + H2O <=> (2S,3S)-2,3-Dihydro-2,3-dihydroxybenzoate + Pyruvate (R03037, EC 3.3.2.1). Catalysed by bifunctional isochorismate lyase / aryl carrier protein: BKD03_00845.
- (2S,3S)-2,3-Dihydro-2,3-dihydroxybenzoate => 2,3-Dihydroxybenzoate. (2S,3S)-2,3-Dihydro-2,3-dihydroxybenzoate + NAD+ <=> 2,3-Dihydroxybenzoate + NADH + H+ (R01505, EC 1.3.1.28). Catalysed by 2,3-dihydro-2,3-dihydroxybenzoate dehydrogenase: BKD03_00840.
- 2,3-Dihydroxybenzoate => Enterochelin. 6 ATP + 3 2,3-Dihydroxybenzoate + 3 L-Serine <=> Enterochelin + 6 AMP + 6 Diphosphate (R07644, EC 6.3.2.14). Catalysed by bifunctional isochorismate lyase / aryl carrier protein: BKD03_00845; enterobactin synthetase component D / holo-[acyl-carrier protein] synthase: BKD03_00835; 2,3-dihydroxybenzoate---[aryl-carrier protein] ligase: entE (BKD03_00850); L-serine---[L-seryl-carrier protein] ligase: BKD03_00860.

Name of this pathway: Biosynthesis of siderophore group nonribosomal peptides - Brucella sp. 09RB8471
KEGG pathway brj01053
Class: Metabolism > Metabolism of terpenoids and polyketides
